One subsystem of EMBL GEMs Alloiococcus otitis ATCC 51267, a genome-scale metabolic model of Alloiococcus otitis ATCC 51267: 4 reactions and 1 gene.
The model file names no subsystems; reactions are grouped by the subsystem or pathway that their identifiers have in BiGG, VMH, KEGG or MetaCyc, so a group may be only a fragment of its pathway.

1. Acetolactate synthase, EC 2.2.1.6
   H+ + 2 Pyruvate => (S)-2-Acetolactate + CO2  (cytosol)

2. Ketol-acid reductoisomerase (2,3-dihydroxy-3-methylbutanoate), EC 1.1.1.86
   (R)-2,3-Dihydroxy-3-methylbutanoate + NADP+ <=> (S)-2-Acetolactate + H+ + NADPH  (cytosol)

3. Dihydroxy-acid dehydratase (2,3-dihydroxy-3-methylbutanoate), EC 4.2.1.9
   (R)-2,3-Dihydroxy-3-methylbutanoate => 3-Methyl-2-oxobutanoate + H2O  (cytosol)
   Genes: WP_003777482.1

4. Valine transaminase, EC 2.6.1.6
   2-Oxoglutarate + L-Valine <=> 3-Methyl-2-oxobutanoate + L-Glutamate  (cytosol)

Subsystem: Valine, leucine, and isoleucine metabolism